1984871.0 (lanl/friendlyNets): Lysine biosynthesis
Organism: Bifidobacterium vansinderenii
12 reactions and 11 genes.
The model file names no subsystems; reactions are grouped by the subsystem or pathway that their identifiers have in BiGG, VMH, KEGG or MetaCyc, so a group may be only a fragment of its pathway.

- N-Succinyl-L-2,6-diaminopimelate + 2-Oxoglutarate ⇌ N-Succinyl-L-2-amino-6-oxopimelate + L-Glutamate in the cytosol. N-Succinyl-L-2,6-diaminoheptanedioate:2-oxoglutarate amino-transferase (EC 2.6.1.17), encoded by WP_093959693.1.
- H2O + N-Succinyl-L-2,6-diaminopimelate ⇌ Succinate + LL-2,6-Diaminopimelate in the cytosol. N-Succinyl-LL-2,6-diaminoheptanedioate amidohydrolase (EC 3.5.1.18), encoded by WP_093960579.1 or WP_093961028.1.
- LL-2,6-Diaminopimelate ⇌ meso-2,6-Diaminopimelate in the cytosol. LL-2,6-Diaminoheptanedioate 2-epimerase (EC 5.1.1.7), encoded by WP_093960074.1.
- UDP-N-acetylmuramoyl-L-alanyl-D-glutamate + ATP + meso-2,6-Diaminopimelate → UDP-N-acetylmuramoyl-L-alanyl-D-gamma-glutamyl-meso-2-6-diaminopimelate + ADP + Phosphate + H+ in the cytosol. UDP-N-acetylmuramoyl-L-alanyl-D-glutamate:(L)-meso-2,6-diaminoheptanedioate gamma-ligase (ADP-forming) (EC 6.3.2.13), encoded by WP_093960126.1.
- ATP + Ala-Ala + UDP-N-acetylmuramoyl-L-alanyl-D-gamma-glutamyl-meso-2-6-diaminopimelate → ADP + Phosphate + H+ + UDP-N-acetylmuramoyl-L-alanyl-D-glutamyl-6-carboxy-L-lysyl-D-alanyl- D-alanine in the cytosol. UDP-N-acetylmuramoyl-L-alanyl-D-glutamyl-meso-2,6-diaminoheptanedioate:D-alanyl-D-alanine ligase(ADP-forming) (EC 6.3.2.10, 6.3.2.15), encoded by WP_093960127.1.
- H+ + meso-2,6-Diaminopimelate → L-Lysine + CO2 in the cytosol. meso-2,6-diaminoheptanedioate carboxy-lyase (L-lysine-forming) (EC 4.1.1.20), encoded by WP_093960626.1.
- Pyruvate + L-Aspartate4-semialdehyde ⇌ (2S,4S)-4-Hydroxy-2,3,4,5-tetrahydrodipicolinate + H2O + H+ in the cytosol. L-aspartate-4-semialdehyde hydro-lyase [adding pyruvate and cyclizing; (2S,4S)-4-hydroxy-2,3,4,5-tetrahydrodipicolinate-forming] (EC 4.3.3.7), encoded by WP_093959923.1 or WP_093960372.1.
- H2O + NADP + tetrahydrodipicolinate ⇌ NADPH + H+ + (2S,4S)-4-Hydroxy-2,3,4,5-tetrahydrodipicolinate in the cytosol. 2,3,4,5-tetrahydrodipicolinate:NADP+ 4-oxidoreductase, encoded by WP_093960350.1.
- H2O + NAD + tetrahydrodipicolinate ⇌ NADH + H+ + (2S,4S)-4-Hydroxy-2,3,4,5-tetrahydrodipicolinate in the cytosol. 2,3,4,5-tetrahydrodipicolinate:NAD+ 4-oxidoreductase (EC 1.17.1.8), encoded by WP_093960350.1.
- L-2-Amino-6-oxopimelate → H2O + H+ + tetrahydrodipicolinate in the cytosol. rxn03012 (EC 3.5.99.-), no gene assigned.
- tetrahydrodipicolinate + H2O + Succinyl-CoA → CoA + N-Succinyl-L-2-amino-6-oxopimelate in the cytosol. Succinyl-CoA:2,3,4,5-tetrahydropyridine-2,6-dicarboxylate N-succinyltransferase (EC 2.3.1.117), encoded by WP_093959572.1.
- NADP + tetrahydrodipicolinate ⇌ NADPH + H+ + Dihydrodipicolinate in the cytosol. 2,3,4,5-Tetrahydrodipicolinate:NADP+ oxidoreductase (EC 1.3.1.26), encoded by WP_093960350.1.